One subsystem of AGORA2 Escherichia coli O104 H4 str H112180282, a genome-scale metabolic model of Escherichia coli O104 H4 str H112180282, version 2.01: 29 reactions and 36 genes.

reaction | equation | compartment | EC | gene rule | PMID
4-amino-4-deoxychorismate synthase | chorismate + L-glutamine → 4-amino-4-deoxychorismate + L-glutamate | cytosol | 2.6.1.85 | 1038927.6.280_22.peg or 1038927.6.3099_21.peg | -
4-aminobenzoate synthase | 4-amino-4-deoxychorismate → 4-Aminobenzoate + H+ + Pyruvate | cytosol | 4.1.3.38 | 1038927.6.4692.peg | -
dihydropteroate synthase | 2-Amino-4-hydroxy-6-hydroxymethyl-7,8-dihydropteridine + 4-Aminobenzoate → Dihydropteroate + H2O | cytosol | 2.5.1.15 | (I1C_RS0120390 or WP_000259029.1 or WP_000764731.1) or WP_000445231.1 | -
dihydrofolate synthase | ATP + Dihydropteroate + L-glutamate → ADP + 7,8-Dihydrofolate + H+ + phosphate | cytosol | 6.3.2.12 | 1038927.6.2267_11_19.peg | -
dihydrofolate reductase | 7,8-Dihydrofolate + NADP+ ⇌ Folate + NADPH | cytosol | 1.5.1.3 | I1C_RS0111165 or (WP_000624375.1 or I1C_RS0101845 or I1C_RS0122960) | -
Dihydrofolate Reductase | 7,8-Dihydrofolate + H+ + NADPH ⇌ NADP+ + 5,6,7,8-Tetrahydrofolate | cytosol | 1.5.1.3 | 1038927.6.849_12.peg | -
5-Formyltetrahydrofolate:L-glutamate N-formiminotransferase | 5-formyltetrahydrofolate(2-) + L-glutamate ⇌ H+ + N-Formyl-L-glutamate + 5,6,7,8-Tetrahydrofolate | cytosol | - | WP_000004454.1 or I1C_RS0120900 | -
TetrahydrofolateL-glutamate gamma-ligase (ADP-forming) | ATP + L-glutamate + 5,6,7,8-Tetrahydrofolate → ADP + H+ + phosphate + Tetrahydrofolyl-[Glu](2) | cytosol | 6.3.2.17 | 1038927.6.2267_11_19.peg | -
Glutamate formiminotransferase (EC 2.1.2.5) @ Glutamate formyltransferase | 5-Formiminotetrahydrofolate + L-glutamate ⇌ N-Formimidoyl-L-glutamate + H+ + 5,6,7,8-Tetrahydrofolate | cytosol | 2.1.2.5 | WP_000004454.1 or I1C_RS0120900 | -
Glycine Cleavage System | Glycine + NAD+ + 5,6,7,8-Tetrahydrofolate → CO2 + 5,10-Methylenetetrahydrofolate + NADH + Ammonium | cytosol | 2.1.2.10 | WP_000173474.1 or WP_001028614.1 or I1C_RS0116480 | -
methylenetetrahydrofolate reductase NADPH2 | 5-Methyltetrahydrofolate + NADP+ ⇌ 2 H+ + 5,10-Methylenetetrahydrofolate + NADPH | cytosol | 1.5.1.20 | I1C_RS0124685 or WP_000007520.1 | -
Methylenetetrahydrofolate Dehydrogenase (NADP) | 5,10-Methylenetetrahydrofolate + NADP+ ⇌ 5,10-Methenyltetrahydrofolate + NADPH | cytosol | 1.5.1.5 | I1C_RS0104300 and I1C_RS0104300 | -
aminomethyltransferase | 5-formyltetrahydrofolate(2-) + H+ ⇌ H2O + 5,10-Methenyltetrahydrofolate | cytosol | - | I1C_RS0116480 or WP_001028614.1 or WP_000173474.1 | -
Methenyltetrahydrofolate Cyclohydrolase | H2O + 5,10-Methenyltetrahydrofolate ⇌ 10-Formyltetrahydrofolate + H+ | cytosol | 3.5.4.9 | I1C_RS0104300 and I1C_RS0104300 | -
Folylpolyglutamate Synthetase (10Fthf) | 10-Formyltetrahydrofolate + ATP + 4 L-glutamate → 10-formyltetrahydrofolate-[Glu](5) + ADP + 3 H2O + H+ + phosphate | cytosol | 6.3.2.17 | I1C_RS0115440 and I1C_RS0115440 | -
formyltetrahydrofolate deformylase | 10-Formyltetrahydrofolate + H2O → Formate + H+ + 5,6,7,8-Tetrahydrofolate | cytosol | 3.5.1.10 | I1C_RS0108850 or WP_000555849.1 | -
rxn03005 | N2-Formyl-N1-(5-phospho-D-ribosyl)glycinamide + 2 H+ + 5,6,7,8-Tetrahydrofolate ⇌ N1-(5-Phospho-D-ribosyl)glycinamide + H2O + 5,10-Methenyltetrahydrofolate | cytosol | - | I1C_RS0116480 or WP_000173474.1 or WP_001028614.1 | -
dihydropteroate synthase | 2-Amino-4-hydroxy-6-hydroxymethyl-7,8-dihydropteridine diphosphate + 4-Aminobenzoate → Dihydropteroate + Diphosphate | cytosol | 2.5.1.15 | 1038927.6.1499.peg or 1038927.6.2346.peg | -
alkaline phosphatase (Dihydroneopterin) | 7,8-dihydroneopterin 3-triphosphate(4-) + 3 H2O → Dihydroneopterin + 2 H+ + 3 phosphate | cytosol | 3.1.3.1 | WP_001351506.1 or I1C_RS0103570 | -
dihydroneopterin aldolase | Dihydroneopterin → 2-Amino-4-hydroxy-6-hydroxymethyl-7,8-dihydropteridine + glycolaldehyde | cytosol | 4.1.2.25 | 1038927.6.2703_7.peg | -
2-amino-4-hydroxy-6-hydroxymethyldihydropteridine diphosphokinase | 2-Amino-4-hydroxy-6-hydroxymethyl-7,8-dihydropteridine + ATP → 2-Amino-4-hydroxy-6-hydroxymethyl-7,8-dihydropteridine diphosphate + AMP + H+ | cytosol | 2.7.6.3 | 1038927.6.948.peg | -
Meso-diaminopimelate D-dehydrogenase | meso-2,6-Diaminoheptanedioate + H2O + NADP+ ⇌ H+ + L-2-Amino-6-oxopimelate + NADPH + Ammonium | cytosol | 1.4.1.16 | 1038927.6.3313.peg | -
Dihydroneopterin triphosphate pyrophosphatase | 7,8-dihydroneopterin 3-triphosphate(4-) + H2O → Dihydroneopterin monophosphate + H+ + Diphosphate | cytosol | 3.6.1.- | - | -
Dihydroneopterin monophosphate dephosphorylase | Dihydroneopterin monophosphate + H2O → Dihydroneopterin + phosphate | cytosol | 3.6.1.- | - | -
5-Formethyltetrahydrofolate Cyclo-Ligase | 5-formyltetrahydrofolate(2-) + ATP → ADP + 5,10-Methenyltetrahydrofolate + phosphate | cytosol | 6.3.3.2 | I1C_RS0118520 or WP_000192748.1 | -
GTP 7, 8-8, 9-Dihydrolase | GTP + H2O → Formamidopyrimidine nucleoside triphosphate | cytosol | 3.5.4.16 | I1C_RS0114680 or (I1C_RS0123235 or WP_001065695.1) | -
Formamidopyrimidine Nucleoside Triphosphate 7, 8-8, 9-Dihydrolase | Formamidopyrimidine nucleoside triphosphate + H2O → 2,5-Diaminopyrimidine nucleoside triphosphate + Formate + H+ | cytosol | 3.5.4.16 | I1C_RS0114680 or (I1C_RS0123235 or WP_001065695.1) | -
GTP 7, 8-8, 9-Dihydrolase | 2,5-Diaminopyrimidine nucleoside triphosphate → 2,5-Diamino-6-(5-triphosphoryl-3,4-trihydroxy-2-oxopentyl)- amino-4-oxopyrimidine | cytosol | 3.5.4.16 | I1C_RS0114680 or (WP_001065695.1 or I1C_RS0123235) | -
2-Amino-4-Hydroxy-6- (Erythro-1, 2, 3-Trihydroxypropyl) Dihydropteridine Triphosphate 7, 8-8, 9-Dihydrolase | 7,8-dihydroneopterin 3-triphosphate(4-) + H2O → 2,5-Diamino-6-(5-triphosphoryl-3,4-trihydroxy-2-oxopentyl)- amino-4-oxopyrimidine | cytosol | 3.5.4.16 | I1C_RS0114680 or (WP_001065695.1 or I1C_RS0123235) | -

Subsystem: Folate metabolism